Pathway: Ribosome - Candidatus Karelsulcia muelleri CARI
KEGG pathway sum03010
Organism: Candidatus Karelsulcia muelleri CARI (Prokaryotes > Bacteria > Bacteroidota > Karelsulcia)
Derived from the reference map by orthology, which does not show that the pathway is active here.
Class: Genetic Information Processing > Translation

Genes
  rpsA (SMCARI_009): putative 30S ribosomal protein S1 [K02945]
  rpsB (SMCARI_103): 30S ribosomal protein S2 [K02967]
  rpsC (SMCARI_247): 30S ribosomal protein S3 [K02982]
  rpsD (SMCARI_264): 30S ribosomal protein S4 [K02986]
  rpsE (SMCARI_257): 30S ribosomal protein S5 [K02988]
  rpsF (SMCARI_185): 30S ribosomal protein S6 [K02990]
  rpsG (SMCARI_238): 30S ribosomal protein S7 [K02992]
  rpsH (SMCARI_254): 30S ribosomal protein S8 [K02994]
  rpsI (SMCARI_104): 30S ribosomal protein S9 [K02996]
  rpsJ (SMCARI_240): 30S ribosomal protein S10 [K02946]
  rpsK (SMCARI_263): 30S ribosomal protein S11 [K02948]
  rpsL (SMCARI_237): 30S ribosomal protein S12 [K02950]
  rpsM (SMCARI_262): 30S ribosomal protein S13 [K02952]
  rpsN (SMCARI_253): 30S ribosomal protein S14 [K02954]
  rpsO (SMCARI_234): 30S ribosomal protein S15 [K02956]
  rpsP (SMCARI_222): 30S ribosomal protein S16 [K02959]
  rpsQ (SMCARI_249): 30S ribosomal protein S17 [K02961]
  rpsS (SMCARI_245): 30S ribosomal protein S19 [K02965]
  rpsT (SMCARI_219): 30S ribosomal protein S20 [K02968]
  rpsU (SMCARI_195): 30S ribosomal subunit protein S21 [K02970]
  rplA (SMCARI_072): 50S ribosomal protein L1 [K02863]
  rplB (SMCARI_244): 50S ribosomal protein L2 [K02886]
  rplC (SMCARI_241): 50S ribosomal protein L3 [K02906]
  rplD (SMCARI_242): 50S ribosomal subunit protein L4 [K02926]
  rplE (SMCARI_252): 50S ribosomal protein L5 [K02931]
  rplF (SMCARI_255): 50S ribosomal protein L6 [K02933]
  rplL (SMCARI_070): 50S ribosomal protein L7/L12 [K02935]
  rplI (SMCARI_187): 50S ribosomal protein L9 [K02939]
  rplJ (SMCARI_071): 50S ribosomal protein L10 [K02864]
  rplK (SMCARI_073): 50S ribosomal protein L11 [K02867]
  rplM (SMCARI_105): 50S ribosomal protein L13 [K02871]
  rplN (SMCARI_250): 50S ribosomal protein L14 [K02874]
  rplO (SMCARI_258): putative 50S ribosomal protein L15 [K02876]
  rplP (SMCARI_248): 50S ribosomal protein L16 [K02878]
  rplQ (SMCARI_266): 50S ribosomal protein L17 [K02879]
  rplR (SMCARI_256): 50S ribosomal protein L18 [K02881]
  rplS (SMCARI_150): 50S ribosomal protein L19 [K02884]
  rplT (SMCARI_110): 50S ribosomal protein L20 [K02887]
  rplU (SMCARI_182): 50S ribosomal protein L21 [K02888]
  rplV (SMCARI_246): 50S ribosomal protein L22 [K02890]
  rplW (SMCARI_243): putative 50S ribosomal subunit protein L23 [K02892]
  rplX (SMCARI_251): 50S ribosomal protein L24 [K02895]
  rplY (SMCARI_034): 50S ribosomal protein L25 [K02897]
  rpmA (SMCARI_183): 50S ribosomal protein L27 [K02899]
  rpmB (SMCARI_062): 50S ribosomal subunit protein L28 [K02902]
  rpmE (SMCARI_236): 50S ribosomal protein L31 [K02909]
  rpmF (SMCARI_228): 50S ribosomal protein L32 [K02911]
  rpmG (SMCARI_063): 50S ribosomal protein L33 [K02913]
  rpmH (SMCARI_168): 50S ribosomal protein L34 [K02914]
  rpmI (SMCARI_109): 50S ribosomal protein L35 [K02916]
  rpmJ (SMCARI_261): 50S ribosomal subunit protein L36 [K02919]
  rrsA (SMCARI_089): small subunit ribosomal RNA (16S rRNA) [K01977]
  rrlA (SMCARI_092): large subunit ribosomal RNA (23S rRNA) [K01980]
  rrfA (SMCARI_093): 5S ribosomal RNA (5S rRNA) [K01985]
